One subsystem of Lactobacillus paralimentarius DSM 13961 = JCM 10707 (Tjmoutinho/Lactobacillus), a genome-scale metabolic model of Companilactobacillus paralimentarius: 6 reactions and 6 genes.
The model file names no subsystems; reactions are grouped by the subsystem or pathway that their identifiers have in BiGG, VMH, KEGG or MetaCyc, so a group may be only a fragment of its pathway.

- ATP + Thiamin <-> AMP + TPP + H+ in the cytosol. ATP:thiamine diphosphotransferase (EC 2.7.6.2), encoded by 1423765_._3_._peg_._165.
- ATP + H+ + Thiamine phosphate <-> ADP + TPP in the cytosol. ATP:thiamin-phosphate phosphotransferase (EC 2.7.4.16), encoded by 1423765_._3_._peg_._446.
- H2O + Thiamin -> H+ + Toxopyrimidine + 4-Methyl-5--2-hydroxyethyl-thiazole in the cytosol. Thiamin hydrolase (EC 3.5.99.2), encoded by 1423765_._3_._peg_._1240.
- ATP + Toxopyrimidine <-> ADP + H+ + 4-Amino-5-phosphomethyl-2-methylpyrimidine in the cytosol. ATP:4-amino-5-hydroxymethyl-2-methylpyrimidine 5-phosphotransferase (EC 2.7.1.49), encoded by 1423765_._3_._peg_._1211.
- ATP + H+ + 4-Amino-5-phosphomethyl-2-methylpyrimidine <-> ADP + 4-Amino-2-methyl-5-diphosphomethylpyrimidine in the cytosol. ATP:4-amino-2-methyl-5-phosphomethylpyrimidine phosphotransferase (EC 2.7.4.7), encoded by 1423765_._3_._peg_._1211.
- Pyruvate + H+ + Glyceraldehyde3-phosphate -> CO2 + 1-deoxy-D-xylulose5-phosphate in the cytosol. 1-Deoxy-D-xylulose-5-phosphate pyruvate-lyase (carboxylating) (EC 2.2.1.7), encoded by 1423765_._3_._peg_._1241 or 1423765_._3_._peg_._1242.

Subsystem: Thiamine metabolism